De Novo Triacylglycerol Biosynthesis TG(16:0/16:0/20:4(5Z,8Z,11Z,14Z)) (SMP0015909, PW016784)

Organism: Homo sapiens
Category: Metabolic

Summary
A triglyceride (TG, triacylglycerol, TAG, or triacylglyceride) is an ester derived from glycerol and three fatty acids. Triglycerides are the main constituents of body fat in humans and other animals, as well as vegetable fat. They are also present in the blood to enable the bidirectional transference of adipose fat and blood glucose from the liver, and are a major component of human skin oils. (Wikipedia) De novo biosynthesis of triglycerides is also known as the phosphatidic acid pathway, and it is mainly associated with the liver and adipose tissue. All membrane-localized enzymes are coloured dark green in the image. First, dihydroxyacetone phosphate (or glycerone phosphate) from glycolysis is used by the cytosolic enzyme glycerol-3-phosphate dehydrogenase [NAD(+)] to synthesize sn-glycerol 3-phosphate. Second, the mitochondrial outer membrane enzyme glycerol-3-phosphate acyltransferase esterifies an acyl-group to the sn-1 position of sn-glycerol 3-phosphate to form 1-acyl-sn-glycerol 3-phosphate (lysophosphatidic acid or LPA). The next three steps are localized to the endoplasmic reticulum membrane. The enzyme 1-acyl-sn-glycerol-3-phosphate acyltransferase converts LPA into phosphatidic acid (1,2-diacyl-sn-glycerol 3-phosphate) by esterifying an acyl-group to the sn-2 position of the glycerol backbone. Next, magnesium-dependent phosphatidate phosphatase catalyzes the conversion of phosphatidic acid into diacylglycerol. Last, the enzyme diacylglycerol O-acyltransferase synthesizes triacylglycerol from diacylglycerol and a fatty acyl-CoA.

Proteins
Glycerol-3-phosphate acyltransferase 1, mitochondrial (GPAM, Q9HCL2); Glycerol-3-phosphate dehydrogenase [NAD(+)], cytoplasmic (GPD1, P21695); 1-acyl-sn-glycerol-3-phosphate acyltransferase alpha (AGPAT1, Q99943); Diacylglycerol O-acyltransferase 1 (DGAT1, O75907); Phosphatidate phosphatase LPIN1 (LPIN1, Q14693)

Metabolites
Arachidonyl-CoA; Coenzyme A; DG(16:0/16:0/0:0); Dihydroxyacetone phosphate; Glycerol 3-phosphate; Hydrogen Ion; LPA(16:0/0:0); NAD; NADH; PA(16:0/16:0); Palmityl-CoA; Phosphate; TG(16:0/16:0/20:4(5Z,8Z,11Z,14Z))[iso3]; Water

Reactions and transport
1. NADH + Dihydroxyacetone phosphate + Hydrogen Ion => NAD + Glycerol 3-phosphate; catalyst: Glycerol-3-phosphate dehydrogenase [NAD(+)], cytoplasmic (GPD1)
2. Palmityl-CoA + Glycerol 3-phosphate => Coenzyme A + LPA(16:0/0:0); catalyst: Glycerol-3-phosphate acyltransferase 1, mitochondrial (GPAM)
3. Palmityl-CoA + LPA(16:0/0:0) => Coenzyme A + PA(16:0/16:0); catalyst: 1-acyl-sn-glycerol-3-phosphate acyltransferase alpha (AGPAT1)
4. Water + PA(16:0/16:0) => DG(16:0/16:0/0:0) + Phosphate; catalyst: Phosphatidate phosphatase LPIN1 (LPIN1)
5. Arachidonyl-CoA + DG(16:0/16:0/0:0) => Coenzyme A + TG(16:0/16:0/20:4(5Z,8Z,11Z,14Z))[iso3]; catalyst: Diacylglycerol O-acyltransferase 1 (DGAT1)

Linked pathways
Glycolysis via Dihydroxyacetone phosphate

References
PMID 18238778, PMID 21873652, PMID 16214399, PMID 8944226, PMID 24549054, PMID 7772607, PMID 14702039, PMID 17974005